Ubiquinone and other terpenoid-quinone biosynthesis in Aeromonas veronii
Subsystem of KBase model GCF_001593245.1, a genome-scale metabolic model of Aeromonas veronii. It holds 18 reactions and 18 genes.
The model file names no subsystems; reactions are grouped by the subsystem or pathway that their identifiers have in BiGG, VMH, KEGG or MetaCyc, so a group may be only a fragment of its pathway.

1. L-Tyrosine:2-oxoglutarate aminotransferase, EC 2.6.1.1, 2.6.1.5, 2.6.1.57
   2-Oxoglutarate + L-Tyrosine ⇌ L-Glutamate + p-hydroxyphenylpyruvate  (cytosol)
   Genes: AMS64_RS12385 or (AMS64_RS12385 and AMS64_RS20535) or AMS64_RS09120
   KEGG R00734

2. 4-Hydroxyphenylpyruvate:oxygen oxidoreductase (hydroxylating,decarboxylating), EC 1.13.11.27
   O2 + p-hydroxyphenylpyruvate ⇌ CO2 + Homogentisate  (cytosol)
   Genes: AMS64_RS14690
   KEGG R02521

3. chorismate pyruvate-lyase (4-hydroxybenzoate-forming), EC 4.1.3.40
   Chorismate → Pyruvate + 4-Hydroxybenzoate  (cytosol)
   Genes: AMS64_RS01230
   KEGG R01302

4. solanesyl-diphosphate:4-hydroxybenzoate nonaprenyltransferase, EC 2.5.1.39
   4-Hydroxybenzoate + Solanesyl diphosphate ⇌ PPi + H+ + Nonaprenyl-4-hydroxybenzoate  (cytosol)
   Genes: AMS64_RS01235
   KEGG R07273

5. all-trans-octaprenyl-diphosphate:4-hydroxybenzoate 3-octaprenyltransferase, EC 2.5.1.-, 2.5.1.39
   4-Hydroxybenzoate + Farnesylfarnesylgeraniol → PPi + H+ + 3-Octaprenyl-4-hydroxybenzoate  (cytosol)
   Genes: AMS64_RS01235
   KEGG R05615

6. 3-octaprenyl-4-hydroxybenzoate carboxy-lyase, EC 4.1.1.-
   H+ + 3-Octaprenyl-4-hydroxybenzoate → CO2 + 2-Octaprenylphenol  (cytosol)
   Genes: AMS64_RS00785 or AMS64_RS04925
   KEGG R04986

7. rxn03394, EC 1.14.13.-
   NADPH + O2 + H+ + 2-Octaprenylphenol → H2O + NADP + 2-Octaprenyl-6-hydroxyphenol  (cytosol)
   Genes: AMS64_RS00690
   KEGG R04987

8. S-adenosyl-L-methionine:3-(all-trans-octaprenyl)benzene-1,2-diol 2-O-methyltransferase, EC 2.1.1.222
   S-Adenosyl-L-methionine + 2-Octaprenyl-6-hydroxyphenol ⇌ S-Adenosyl-homocysteine + H+ + 2-Octaprenyl-6-methoxyphenol  (cytosol)
   Genes: AMS64_RS09305
   KEGG R04988

9. 3-demethylubiquinone-9 3-o-methyltransferase, EC 2.1.1.64
   S-Adenosyl-L-methionine + 2-Octaprenyl-3-methyl-5-hydroxy-6-methoxy-1,4-benzoquinone ⇌ S-Adenosyl-homocysteine + H+ + Ubiquinone-8  (cytosol)
   Genes: AMS64_RS09305
   KEGG R05614

10. Chorismate hydroxymutase, EC 5.4.4.2, 5.4.99.6
   Chorismate ⇌ Isochorismate  (cytosol)
   Genes: AMS64_RS03910 or AMS64_RS15965 or AMS64_RS03910
   KEGG R01717

11. 2-succinyl-5-enolpyruvyl-6-hydroxy-3-cyclohexene-1-carboxylate synthase, EC 2.2.1.9
   2-Oxoglutarate + H+ + Isochorismate → CO2 + 2-Succinyl-5-enolpyruvyl-6-hydroxy-3-cyclohexene-1-carboxylate  (cytosol)
   Genes: AMS64_RS03905
   KEGG R08165

12. 2-succinyl-6-hydroxy-2,4-cyclohexadiene-1-carboxylate synthase, EC 4.2.99.20
   2-Succinyl-5-enolpyruvyl-6-hydroxy-3-cyclohexene-1-carboxylate → Pyruvate + SHCHC  (cytosol)
   Genes: AMS64_RS03900
   KEGG R08166

13. (1R,6R)-6-hydroxy-2-succinylcyclohexa-2,4-diene-1-carboxylate hydrolyase (2-succinylbenzoate-forming), EC 4.2.1.113
   SHCHC → H2O + Succinylbenzoate  (cytosol)
   Genes: AMS64_RS03890
   KEGG R04031

14. O-Succinylbenzoate:CoA ligase (AMP-forming), EC 6.2.1.26
   ATP + CoA + Succinylbenzoate → PPi + AMP + H+ + Succinylbenzoyl-CoA  (cytosol)
   Genes: AMS64_RS03885
   KEGG R04030

15. O-Succinylbenzoyl-CoA 1,4-dihydroxy-2-naphthoate-lyase, EC 4.1.3.36
   Succinylbenzoyl-CoA → CoA + 1-4-Dihydroxy-2-naphthoate  (cytosol)
   Genes: AMS64_RS03895
   KEGG R04150

16. 4-(2-carboxyphenyl)-4-oxobutanoyl-CoA dehydratase (cyclizing), EC 4.1.3.36
   H+ + Succinylbenzoyl-CoA → H2O + 1,4-Dihydroxy-2-naphthoyl-CoA  (cytosol)
   Genes: AMS64_RS03895
   KEGG R07263

17. rxn03397_c0, EC 2.1.1.201
   S-Adenosyl-L-methionine + 2-Octaprenyl-6-methoxy-1,4-benzoquinone → S-Adenosyl-homocysteine + H+ + 2-Octaprenyl-3-methyl-6-methoxy-1,4-benzoquinone  (cytosol)
   KEGG R04990

18. 2-Octaprenyl-3-methyl-6-methoxy-1,4-benzoquinone ,NADPH2:oxygen oxidoreductase, EC 1.14.13.-
   NADPH + O2 + H+ + 2-Octaprenyl-3-methyl-6-methoxy-1,4-benzoquinone → H2O + NADP + 2-Octaprenyl-3-methyl-5-hydroxy-6-methoxy-1,4-benzoquinone  (cytosol)
   Genes: AMS64_RS06335
   KEGG R06146